Ascorbate and aldarate metabolism in an organism or community that the file does not name
Subsystem of miCZ_H (jdtibochab/sensitivityAnalysis), a genome-scale metabolic model of an organism or community that the file does not name. It holds 9 reactions and 8 genes.

1. UDP-glucuronate glucuronohydrolase (UDPGLCURH), EC 2.4.1.17
   H2O + UDP-D-glucuronate => D-Glucuronate + H+ + UDP  (cytoplasm)
   Genes: maker_Scaffold_1851-snap-gene-0.13
   Note: No references. Subcellular localization prediction methods determined that the reaction most likely takes place in the chloroplast. Gene homology with C. variabilis and C. subellipsoidea was identified. Reaction from C. reinhardtii.

2. GDP-D-mannose 3, 5-epimerase (gdpme), EC 5.1.3.18
   GDP-D-mannose <=> gdpgal-L  (cytoplasm)
   Genes: genemark_Scaffold_2617-abinit-gene-0.1
   Note: Hebda et al. used extracts of GDP-D-mannose 3, 5-epimerase to synthesize GDP-L-galactose from GDP-D mannose. No mention of subcellular localization of the enzyme is mentioned. Subcellular localization prediction methods determined that the reaction most likely takes place in the cytoplasm. Gene homology with C. subellipsoidea and C. reinhardtii was determined. Reaction from KEGG.

3. GDP-L-galactose phosphorylase (gdpgpCv), EC 2.7.7.69
   Phosphate + gdpgal-L <=> GDP + H+ + gal1p-L  (cytoplasm)
   Genes: maker_Scaffold_459-augustus-gene-0.181
   Note: No references. Subcellular localization prediction methods were unable to determine localization so the reaction is placed in the cytoplasm. Gene homology with C. subellipsoidea and C. variabilis was determined. Reaction from KEGG.

4. L-galactose 1-phosphate phosphatase (g1ppCv), EC 3.1.3.93
   H2O + gal1p-L <=> Phosphate + gal-L  (cytoplasm)
   Genes: maker_Scaffold_240-augustus-gene-0.238
   Note: No references. The enzyme from plants also has the activity of EC 3.1.3.25, inositol-phosphate phosphatase. Subcellular localization prediction methods determined that the reaction most likely takes place in the cytoplasm. Gene homology with C. subellipsoidea and C. variabilis was determined. Reaction from KEGG.

5. L-galactose dehydrogenase (galdhCv), EC 1.1.1.316
   NAD+ + gal-L <=> H+ + NADH + gal14l-L  (cytoplasm)
   Genes: maker_Scaffold_944-augustus-gene-0.60
   Note: No references. Subcellular localization prediction methods were unable to determine localization so the reaction is placed in the cytoplasm. Gene homology with C. subellipsoidea and C. variabilis was determined. Reaction from KEGG.

6. L-galactono-1,4-lactone dehydrogenase (gal14ldhCv), EC 1.3.2.3
   gal14l-L + 2 ficytc <=> 3 H+ + ascb-L + 2 focytc  (cytoplasm)
   Genes: maker_Scaffold_1023-augustus-gene-0.39
   Note: No references. Subcellular localization prediction methods were unable to determine localization so the reaction is placed in the cytoplasm. Gene homology with C. subellipsoidea and C. variabilis was determined. Reaction from KEGG.

7. L-ascorbate:oxygen oxidoreductase (ASCBOR), EC 1.10.3.3
   2 Ascorbate + O2 => 2 Dehydroascorbate + 2 H2O  (thylakoid)
   Genes: maker_Scaffold_1851-snap-gene-0.13
   Note: Takeda et al. determines that C. vulgaris has one isoform of ascorbate peroxidase, but was unable to determine whether this is a cytosolic or chloroplastic isoform. Subcellular localization prediction methods determined that the reaction most likely takes place in the cytoplasm. Gene homology with C. variabilis was determined. Reaction from KEGG.

8. glutathione:dehydroascorbate oxidoreductase (GTHDHu), EC 1.8.5.1
   Dehydroascorbate + 2 Reduced glutathione => Ascorbate + Oxidized glutathione  (thylakoid)
   Genes: maker_Scaffold_485-augustus-gene-0.116

9. L-ascorbate peroxidase (ascbpoCv), EC 6.4.1.2
   Ascorbate + Hydrogen peroxide => Dehydroascorbate + 2 H2O  (thylakoid)
   Genes: maker_Scaffold_556-augustus-gene-0.48
   Note: Takeda et al. determines that C. vulgaris has one isoform of ascorbate peroxidase, but was unable to determine whether this is a cytosolic or chloroplastic isoform. Subcellular localization prediction methods determined that the reaction most likely takes place in the cytoplasm. Gene homology with C. variabilis was determined. Reaction from KEGG.